Path2Models BMID000000141643: Biosynthesis of siderophore group nonribosomal peptides
Organism: Mycobacterium bovis (strain BCG / Tokyo 172 / ATCC 35737 / TMC 1019)
2 reactions and 3 genes.
The model assigns no subsystems; reactions are grouped by the KEGG pathway of their KEGG reaction, so a group may be only a fragment of its pathway. Arrows are two-way because the pipeline did not curate directions.

reaction | equation | compartment | EC | gene rule | PMID
chorismate hydroxymutase | chorismate(2-) ⇌ isochorismate(2-) | intracellular | 5.4.4.2, 5.4.99.6 | JTY_3237 or JTY_2394 or MetaCyc_GHDN_3274_MONOMER | -
isochorismate pyruvate-lyase (salicylate-forming) | pyruvate + salicylate ⇌ isochorismate(2-) | intracellular | 4.2.99.21 | JTY_2394 | -